The Consensus Genome-Scale Metabolic Model of Yeast (hongzhonglu/digital_cell_course): Transport [c, g]
Organism: Saccharomyces cerevisiae S288C
15 reactions and 3 genes.

- GDP-alpha-D-mannose [cytoplasm] + GMP [Golgi] -> GDP-alpha-D-mannose [Golgi] + GMP [cytoplasm]. GDP-mannose antiport, encoded by VRG4. PMID 9395539.
- GDP-alpha-D-mannose [cytoplasm] <-> GDP-alpha-D-mannose [Golgi]. GDP-alpha-D-mannose transport, encoded by VRG4.
- UDP-D-galactose [cytoplasm] -> UDP-D-galactose [Golgi]. UDPgalactose transport, encoded by HUT1. PMID 11284009.
- GDP [Golgi] <-> GDP [cytoplasm]. GDP transport, no gene assigned.
- H+ [cytoplasm] <-> H+ [Golgi]. H+ diffusion, no gene assigned.
- H2O [cytoplasm] <-> H2O [Golgi]. water diffusion, no gene assigned.
- ceramide backbone [Golgi] -> ceramide backbone [cytoplasm]. ceramide transport, no gene assigned. pseudo-reaction part of the SLIMEr formalism (PR #112); units in mg/gDWh
- inositol phosphomannosylinositol phosphoceramide backbone [Golgi] -> inositol phosphomannosylinositol phosphoceramide backbone [cytoplasm]. inositol phosphomannosylinositol phosphoceramide transport, no gene assigned. pseudo-reaction part of the SLIMEr formalism (PR #112); units in mg/gDWh
- inositol-P-ceramide backbone [Golgi] -> inositol-P-ceramide backbone [cytoplasm]. inositol-P-ceramide transport, no gene assigned. pseudo-reaction part of the SLIMEr formalism (PR #112); units in mg/gDWh
- mannosylinositol phosphorylceramide backbone [Golgi] -> mannosylinositol phosphorylceramide backbone [cytoplasm]. mannosylinositol phosphorylceramide transport, no gene assigned. pseudo-reaction part of the SLIMEr formalism (PR #112); units in mg/gDWh
- H2O [Golgi] + Ca(2+) [cytoplasm] + ATP [Golgi] -> H+ [Golgi] + phosphate [Golgi] + Ca(2+) [Golgi] + ADP [Golgi]. Calcium-transporting ATPase 2 (EC 3.6.3.8) (Golgi Ca(2+)-ATPase), encoded by PMR1. added after new annotation (PR #142)
- phosphate [cytoplasm] <-> phosphate [Golgi]. phosphate transport, no gene assigned. added after Gapfilling (PR #185); rhea:32823; unknown transporter
- UDP [cytoplasm] <-> UDP [Golgi]. UDP transport, no gene assigned. added after Gapfilling (PR #185); unknown transporter
- UMP [cytoplasm] <-> UMP [Golgi]. UMP transport, no gene assigned. added after Gapfilling (PR #185); rhea:27926; unknown transporter
- UDP-N-acetyl-alpha-D-glucosamine [cytoplasm] <-> UDP-N-acetyl-alpha-D-glucosamine [Golgi]. UDP-N-acetyl-alpha-D-glucosamine transport, no gene assigned. added after Gapfilling (PR #185); seed:rxn09342; unknown transporter

Genes: VRG4, HUT1, PMR1